One subsystem of reconB (resendislab/Modeling_Heterogeneity_Cancer_Metabolism_MICOM), a genome-scale metabolic model of Homo sapiens: 15 reactions and 16 genes.

- 2 acetyl-CoA(4-) <=> coenzyme A(4-) + acetoacetyl-CoA(4-) in the cytoplasm. acetyl-CoA C-acetyltransferase (EC 2.3.1.9), encoded by ACAT2 [HGNC:94]. JLR- reversible form of ACACT1
- 2 acetyl-CoA(4-) => coenzyme A(4-) + acetoacetyl-CoA(4-) in the mitochondrion. acetyl-CoA C-acetyltransferase, mitochondrial (EC 2.3.1.9), encoded by (HADHA [HGNC:4801] and HADHB [HGNC:4803]) or ACAT1 [HGNC:93].
- dioxygen + L-tryptophan => N-formyl-L-kynurenine in the cytoplasm. L-Tryptophan:oxygen 2,3-oxidoreductase (decyclizing) (EC 1.13.11.11), encoded by TDO2 [HGNC:11708] or IDO2 [HGNC:27269] or IDO1 [HGNC:6059]. PMID 8666386.
- water + N-formyl-L-kynurenine => proton + formate + L-kynurenine in the cytoplasm. N-Formyl-L-kynurenine amidohydrolase (EC 3.5.1.9), encoded by AFMID [HGNC:20910].
- water + L-kynurenine => proton + L-alanine + anthranilate in the cytoplasm. kynureninase (EC 3.7.1.3), encoded by KYNU [HGNC:6469]. PMID 9180257.
- water + N-formylanthranilate <=> proton + formate + anthranilate in the cytoplasm. N-Formylanthranilate amidohydrolase Tryptophan metabolism EC:3.5.1.9, encoded by AFMID [HGNC:20910]. PMID 4140137, 4190298.
- dioxygen + proton + NADPH(4-) + L-kynurenine => water + NADP(3-) + 3-hydroxy-L-kynurenine in the cytoplasm. kynurenine 3-monooxygenase (EC 1.14.13.9), encoded by KMO [HGNC:6381]. PMID 9237672.
- 2-oxoglutarate(2-) + 3-hydroxy-L-kynurenine => 4-(2-Amino-3-hydroxyphenyl)-2,4-dioxobutanoate + L-glutamate(1-) in the cytoplasm. 3-Hydroxy-L-kynurenine:2-oxoglutarate aminotransferase (EC 2.6.1.7), encoded by KYAT1 [HGNC:1564] or AADAT [HGNC:17929]. PMID 13357462.
- water + Xanthurenic acid <=> 4-(2-Amino-3-hydroxyphenyl)-2,4-dioxobutanoate in the cytoplasm. Spontaneous reaction, no gene assigned. PMID 18124509, 6027578.
- 2-oxoglutarate(2-) + 3-hydroxy-L-kynurenine <=> water + L-glutamate(1-) + Xanthurenic acid in the cytoplasm. RE2349 (EC 2.6.1.7), encoded by KYAT1 [HGNC:1564]. PMID 10559215, 8908429. IT - removed H[c] on right hand side even though no charged formula for Kegg compound but same as reaction RE1233C
- water + 3-hydroxy-L-kynurenine => 3-hydroxyanthranilate + L-alanine in the cytoplasm. 3-Hydroxy-L-kynurenine hydrolase (EC 3.7.1.3), encoded by KYNU [HGNC:6469]. PMID 9180257.
- dioxygen + 3-hydroxyanthranilate => proton + cis,cis-2-amino-3-(3-oxoprop-1-enyl)but-2-enedioate in the cytoplasm. 3-hydroxyanthranilate 3,4-dioxygenase (EC 1.13.11.6), encoded by HAAO [HGNC:4796]. PMID 7514594.
- cis,cis-2-amino-3-(3-oxoprop-1-enyl)but-2-enedioate => water + proton + quinolinate(2-) in the cytoplasm. Quinolinate Synthase (Eukaryotic), no gene assigned. PMID 12140278. SAB mechanism is unclear non-enzymatic
- water + N-formyl-L-kynurenine => proton + L-alanine + N-formylanthranilate in the cytoplasm. L-Formylkynurenine hydrolase (EC 3.7.1.3), encoded by KYNU [HGNC:6469]. SAB changed to L form
- glutathionate(1-) + 3-hydroxykynurenine-O-beta-D-glucoside <=> water + glutathionyl-3-hydroxykynurenine glucoside in the mitochondrion. RE2443 (EC 2.5.1.18), encoded by GSTK1 [HGNC:16906] or GSTZ1 [HGNC:4643] or MGST1 [HGNC:7061]. PMID 10409626.

Genes: HAAO, KYAT1, AADAT, ACAT2, HADHA, HADHB, ACAT1, AFMID, KYNU, KMO, TDO2, IDO2, IDO1, GSTK1, GSTZ1, MGST1

Subsystem: Tryptophan metabolism